Path2Models BMID000000141528: Nitrogen metabolism
Organism: Rickettsia prowazekii str. Chernikova
5 reactions and 3 genes.
The model assigns no subsystems; reactions are grouped by the KEGG pathway of their KEGG reaction, so a group may be only a fragment of its pathway. Arrows are two-way because the pipeline did not curate directions.

1. L-Glutamate:ammonia ligase (ADP-forming), EC 6.3.1.2
   H(+) + L-glutamine zwitterion + ADP + phosphate ⇌ NH4(+) + ATP + L-glutamate  (intracellular)
   Genes: M9W_RS02505
   KEGG R00253

2. L-glutamate:NAD+ oxidoreductase (deaminating), EC 1.4.1.2, 1.4.1.3, 1.4.1.4
   H2O + NAD(+) + L-glutamate ⇌ H(+) + NADH(2-) + NH4(+) + 2-oxoglutarate  (intracellular)
   Genes: M9W_RS03855 or M9W_RS00450
   KEGG R00243

3. L-glutamate:NAD+ oxidoreductase (transaminating), EC 1.4.1.14
   H(+) + NADH(2-) + 2-oxoglutarate + L-glutamine zwitterion ⇌ NAD(+) + 2 L-glutamate  (intracellular)
   Genes: M9W_RS00450 or M9W_RS03855
   KEGG R00093

4. L-Glutamate:NADP+ oxidoreductase (transaminating), EC 1.4.1.13
   H(+) + 2-oxoglutarate + L-glutamine zwitterion + NADPH ⇌ NADP(+) + 2 L-glutamate  (intracellular)
   Genes: M9W_RS00450 or M9W_RS03855
   KEGG R00114

5. L-Glutamate:NADP+ oxidoreductase (deaminating), EC 1.4.1.13, 1.4.1.2, 1.4.1.3, 1.4.1.4
   H2O + NADP(+) + L-glutamate ⇌ H(+) + NH4(+) + 2-oxoglutarate + NADPH  (intracellular)
   Genes: M9W_RS00450 or M9W_RS03855
   KEGG R00248